698952.3 (emmamglass/Gardnerella_Pangenome): Pyrimidine metabolism
Organism: Gardnerella vaginalis 0288E
38 reactions and 52 genes.
The model file names no subsystems; reactions are grouped by the subsystem or pathway that their identifiers have in BiGG, VMH, KEGG or MetaCyc, so a group may be only a fragment of its pathway.
Gene identifiers with a prefix, such as gvg:HMPREF0421_20519, appear to be sequence matches in KEGG and can belong to other species.

1. Deoxycytidine Triphosphate:Dna Deoxynucleotidyltransferase (Dna-Directed), EC 2.7.7.7
   PPi -> dCTP  (cytosol)
   Genes: gvg:HMPREF0421_20519 or brm:Bmur_2247 or gvg:HMPREF0421_21184 or gvh:HMPREF9231_0002 or gvh:HMPREF9231_0826 or gvh:HMPREF9231_1326 or gvg:HMPREF0421_20562 or sphd:HY78_02190 or sti:Sthe_0940 or ptn:PTRA_a2433 or gvh:HMPREF9231_1282 or mrb:Mrub_2285 or hho:HydHO_0530

2. Dctp Deaminase, EC 3.5.4.13
   H2O + H+ + dCTP <-> NH3 + dUTP  (cytosol)
   Genes: gvg:HMPREF0421_20194

3. Dutp Pyrophosphatase, EC 3.6.1.19, 3.6.1.23
   dUTP + H2O -> dUMP + PPi + 2 H+  (cytosol)
   Genes: cst:CLOST_0588 or gvg:HMPREF0421_20624 or hadh:FRZ61_49710 or gvh:HMPREF9231_1158

4. 5'-Nucleotidase (Dump), EC 3.1.3.5
   H2O + dUMP -> Deoxyuridine + Phosphate  (cytosol)
   Genes: bih:BIP78_1623

5. deoxyuridine:orthophosphate 2-deoxy-D-ribosyltransferase, EC 2.4.2.1, 2.4.2.23, 2.4.2.3
   Phosphate + Deoxyuridine <-> Uracil + deoxyribose-1-phosphate  (cytosol)
   Genes: psyt:DSAG12_03462

6. UMP diphosphorylase, EC 2.4.2.9
   Uracil + PRPP -> PPi + H+ + UMP  (cytosol)
   Genes: gvg:HMPREF0421_20089

7. Ump Kinase, EC 2.7.4.14, 2.7.4.22, 2.7.4.4
   ATP + H+ + UMP <-> ADP + UDP  (cytosol)
   Genes: gvg:HMPREF0421_20809 or ske:Sked_19860

8. Rxnqt-4150, EC 3.1.3.5
   H2O + UMP -> Uridine + Phosphate  (cytosol)
   Genes: bih:BIP78_1623

9. Uridine:Phosphate Alpha-D-Ribosyltransferase, EC 2.4.2.2, 2.4.2.3
   Phosphate + Uridine <-> Uracil + Ribose 1-phosphate  (cytosol)
   Genes: psyt:DSAG12_03462

10. ATP:dUMP phosphotransferase, EC 2.7.4.4, 2.7.4.9
   ATP + H+ + dUMP <-> ADP + dUDP  (cytosol)
   Genes: gvg:HMPREF0421_20269

11. 2'-Deoxyuridine 5'-diphosphate:oxidized-thioredoxin, EC 1.17.4.1
   UDP + trdrd <-> dUDP + trdox + H2O  (cytosol)
   Genes: mev:Metev_0772 or gvg:HMPREF0421_21332 or gvg:HMPREF0421_21333

12. 2'-Deoxycytidine diphosphate:oxidized-thioredoxin 2'-oxidoreductase, EC 1.17.4.1
   CDP + trdrd <-> dCDP + H2O + trdox  (cytosol)
   Genes: mev:Metev_0772 or gvg:HMPREF0421_21332 or gvg:HMPREF0421_21333

13. Cytidylate Kinase, EC 2.7.4.14, 2.7.4.25
   ATP + H+ + dCMP <-> ADP + dCDP  (cytosol)
   Genes: ske:Sked_19860

14. Thioredoxin Reductase (Nadph), EC 1.6.4.5, 1.8.1.9
   NADPH + H+ + trdox <-> NADP + trdrd  (cytosol)
   Genes: gvg:HMPREF0421_20118 or cmr:Cycma_1744 or tsm:ASU32_13775 or tvo:TVG1183005

15. 5,10-Methylenetetrahydrofolate:dUMP C-methyltransferase, EC 2.1.1.45
   5-10-Methylenetetrahydrofolate + dUMP -> dTMP + Dihydrofolate  (cytosol)
   Genes: gvg:HMPREF0421_20547

16. 5'-nucleotidase (dTMP), EC 3.1.3.35, 3.1.3.5
   dTMP + H2O -> Thymidine + Phosphate  (cytosol)
   Genes: bih:BIP78_1623

17. Thymidylate Kinase, EC 2.7.4.12, 2.7.4.13, 2.7.4.9
   ATP + H+ + dTMP <-> dTDP + ADP  (cytosol)
   Genes: gvg:HMPREF0421_20269

18. Deoxythymidine Triphosphate:Dna Deoxynucleotidyltransferase (Dna-Directed), EC 2.7.7.7
   PPi -> TTP  (cytosol)
   Genes: gvg:HMPREF0421_20519 or brm:Bmur_2247 or gvg:HMPREF0421_21184 or gvh:HMPREF9231_0002 or gvh:HMPREF9231_0826 or gvh:HMPREF9231_1326 or gvg:HMPREF0421_20562 or sphd:HY78_02190 or sti:Sthe_0940 or ptn:PTRA_a2433 or gvh:HMPREF9231_1282 or mrb:Mrub_2285 or hho:HydHO_0530

19. UTP:RNA uridylyltransferase, EC 2.7.7.48, 2.7.7.52, 2.7.7.6
   PPi -> UTP  (cytosol)
   Genes: gvg:HMPREF0421_21208 or gvh:HMPREF9231_0803 or gvg:HMPREF0421_21258 or gvg:HMPREF0421_21209

20. CTP synthase, EC 6.3.4.2
   H2O + ATP + L-Glutamine + UTP -> ADP + Phosphate + L-Glutamate + CTP + 2 H+  (cytosol)
   Genes: gvh:HMPREF9231_0452

21. CTP aminohydrolase, EC 3.5.4.13
   H2O + CTP + H+ <-> NH3 + UTP  (cytosol)
   Genes: gvg:HMPREF0421_20194

22. Utp:Ammonia Ligase (Adp-Forming), EC 6.3.4.2
   ATP + NH3 + UTP -> ADP + Phosphate + CTP + 2 H+  (cytosol)
   Genes: gvh:HMPREF9231_0452

23. Ctp:Rna Cytidylyltransferase (Dna-Directed), EC 2.7.7.48, 2.7.7.6
   PPi -> CTP  (cytosol)
   Genes: gvg:HMPREF0421_21208 or gvh:HMPREF9231_0803 or gvg:HMPREF0421_21258 or gvg:HMPREF0421_21209

24. OPRT, EC 2.4.2.10
   Orotidylic acid + PPi + H+ <-> PRPP + Orotate  (cytosol)
   Genes: gvh:HMPREF9231_0811 or bla:BLA_0674

25. (S)-dihydroorotate:quinone oxidoreductase, EC 1.3.5.2
   S-Dihydroorotate + Chinone <-> Quinol + Orotate  (cytosol)
   Genes: gvh:HMPREF9231_1161

26. (S)-Dihydroorotate:Nad+ Oxidoreductase, EC 1.3.1.14, 1.3.3.2
   NAD + S-Dihydroorotate <-> NADH + H+ + Orotate  (cytosol)
   Genes: gvg:HMPREF0421_20752

27. Cytidine-5'-Monophosphate Phosphoribohydrolase, EC 3.2.2.10
   CMP + H2O <-> Cytosine + alpha-D-Ribose 5-phosphate  (cytosol)
   Genes: prag:EKN56_03970

28. CARBPSYN-RXN, EC 6.3.5.5
   H2O + 2 ATP + L-Glutamine + H2CO3 -> Carbamoylphosphate + 2 ADP + Phosphate + L-Glutamate + 2 H+  (cytosol)
   Genes: haxi:HAALTHF_04080n or gvg:HMPREF0421_20757 or gvh:HMPREF9231_0806

29. ASPCARBTRANS-RXN, EC 2.1.3.2
   L-Aspartate + Carbamoylphosphate -> N-Carbamoyl-L-aspartate + Phosphate + H+  (cytosol)
   Genes: gvg:HMPREF0421_20748

30. Dihydroorotase, EC 3.5.2.3
   H+ + N-Carbamoyl-L-aspartate <-> H2O + S-Dihydroorotate  (cytosol)
   Genes: gvg:HMPREF0421_20749

31. 5'-Nucleotidase (Dcmp), EC 3.1.3.-, 3.1.3.5
   dCMP + H2O -> Deoxycytidine + Phosphate  (cytosol)
   Genes: bih:BIP78_1623

32. Cytidine-5'-Monophosphate Phosphohydrolase, EC 3.1.3.5, 3.1.3.91
   H2O + CMP -> Cytidine + Phosphate  (cytosol)
   Genes: bih:BIP78_1623

33. ATP:pseudouridine 5'-phosphotransferase, EC 2.7.1.83
   Pseudouridine + ATP <-> Pseudouridine 5'-phosphate + ADP + H+  (cytosol)
   Genes: gvg:HMPREF0421_21148

34. ODCase, EC 4.1.1.23
   H+ + Orotidylic acid -> CO2 + UMP  (cytosol)
   Genes: gvh:HMPREF9231_0805 or gvg:HMPREF0421_20750

35. Polyribonucleotide:Phosphate Uridylyltransferase, EC 2.7.7.8
   Phosphate -> UDP  (cytosol)
   Genes: gvh:HMPREF9231_1219

36. Polyribonucleotide:Phosphate Cytidylyltransferase, EC 2.7.7.8
   Phosphate -> CDP  (cytosol)
   Genes: gvh:HMPREF9231_1219

37. Cytidylate Kinase, EC 2.7.4.14, 2.7.4.25
   ATP + CMP + H+ <-> ADP + CDP  (cytosol)
   Genes: ske:Sked_19860

38. P1,P4-Bis(5'-Uridyl)-Tetraphosphate Uridylohydrolase, EC 3.6.1.17
   UppppU + H2O -> UTP + H+ + UMP  (cytosol)
   Genes: pas:Pars_2202